A KEGG organism pathway
Organism: Alteromonas sp. 76-1 (Prokaryotes > Bacteria > other Gammaproteobacteria > Alteromonas)
Derived from the reference map by orthology, which does not show that the pathway is active here.
Only part of this genome's gene assignments is listed here.

Reactions:
* D-Mannose 1-phosphate => GDP-mannose. GTP + D-Mannose 1-phosphate <=> Diphosphate + GDP-mannose (R00885, EC 2.7.7.13). Catalysed by mannose-1-phosphate guanylyltransferase: ALT761_03625.
* alpha-D-Galactose => alpha-D-Galactose 1-phosphate. ATP + alpha-D-Galactose <=> ADP + alpha-D-Galactose 1-phosphate (R01092, EC 2.7.1.6). Catalysed by galactokinase: ALT761_00243.
* D-Glucose 1-phosphate => ADP-glucose. ATP + D-Glucose 1-phosphate <=> Diphosphate + ADP-glucose (R00948, EC 2.7.7.27). Catalysed by glucose-1-phosphate adenylyltransferase: ALT761_02970.
* D-Fructose => D-Fructose 6-phosphate. ATP + D-Fructose <=> ADP + D-Fructose 6-phosphate (R00760, EC 2.7.1.4). Catalysed by fructokinase: ALT761_03776.

The pathway described above: Biosynthesis of nucleotide sugars - Alteromonas sp. 76-1
KEGG pathway alte01250
Class: Pathway map

Modules complete in this genome:
* UDP-Gal biosynthesis, Gal => UDP-Gal (M00554)
* GDP-Man biosynthesis, Fru-6P => GDP-Man (M01000)
